Fatty Acid Metabolism in Ruminococcus bromii YE282
Subsystem of EMBL GEMs Ruminococcus bromii YE282, a genome-scale metabolic model of Ruminococcus bromii YE282. It holds 3 reactions.
The model file names no subsystems; reactions are grouped by the subsystem or pathway that their identifiers have in BiGG, VMH, KEGG or MetaCyc, so a group may be only a fragment of its pathway.

- ATP + 9 CoA + 7 FAD + 8 H2O + 8 NAD+ + Octadecenoate (n-C18:1) → 9 Acetyl-CoA + AMP + 7 FADH2 + 8 H+ + 8 NADH + Diphosphate in the cytosol. FAO10, no gene assigned.
- 3 H+ + Hexadecanoate (n-C16:0) + Malonyl-CoA + 2 NADPH → CO2 + CoA + H2O + 2 NADP+ + Octadecanoate (n-C18:0) in the cytosol. Fatty acid synthase  n C180 (EC 2.3.1.85), no gene assigned.
- 3 H+ + Malonyl-CoA + 2 NADPH + Octadecanoate (n-C18:0) → CO2 + CoA + H2O + 2 NADP+ + Arachidic acid in the cytosol. FAS200, no gene assigned.